Nucleotide salvage pathway in Escherichia coli J53
Subsystem of AGORA2 Escherichia coli J53, a genome-scale metabolic model of Escherichia coli J53, version 2.01. It holds 4 reactions and 6 genes.

reaction | equation | compartment | EC | gene rule | PMID
Adenine Phosphoribosyltransferase | Adenine + 5-Phospho-alpha-D-ribose 1-diphosphate -> AMP + Diphosphate | cytosol | 2.4.2.7, 2.4.2.8 | WP_000127356.1 or OQE_RS05145 | -
Guanine Phosphoribosyltransferase | Guanine + 5-Phospho-alpha-D-ribose 1-diphosphate -> GMP + Diphosphate | cytosol | 2.4.2.22, 2.4.2.7, 2.4.2.8 | OQE_RS03610 or OQE_RS03095 | -
Hypoxanthine Phosphoribosyltransferase (Hypoxanthine) | Hypoxanthine + 5-Phospho-alpha-D-ribose 1-diphosphate -> IMP + Diphosphate | cytosol | 2.4.2.8 | OQE_RS03610 | -
uracil phosphoribosyltransferase | 5-Phospho-alpha-D-ribose 1-diphosphate + uracil -> Diphosphate + UMP | cytosol | 2.4.2.9 | unknown gene and (WP_001295473.1 or OQE_RS14745) | -